# De Novo Triacylglycerol Biosynthesis TG(16:0/18:3(9Z,12Z,15Z)/22:1(13Z)) (SMP0065293, PW066303)

Organism: Mus musculus
Category: Metabolite Pathway / Metabolic
Propagated by homology from SMP0018106

## Description
A triglyceride (TG, triacylglycerol, TAG, or triacylglyceride) is an ester derived from glycerol and three fatty acids. Triglycerides are the main constituents of body fat in humans and other animals, as well as vegetable fat. They are also present in the blood to enable the bidirectional transference of adipose fat and blood glucose from the liver, and are a major component of human skin oils (Wikipedia). De novo biosynthesis of triglycerides is also known as the phosphatidic acid pathway, and it is mainly associated with the liver and adipose tissue. All membrane-localized enzymes are coloured dark green in the image. First, dihydroxyacetone phosphate (or glycerone phosphate) from glycolysis is used by the cytosolic enzyme glycerol-3-phosphate dehydrogenase [NAD(+)] to synthesize sn-glycerol 3-phosphate. Second, the mitochondrial outer membrane enzyme glycerol-3-phosphate acyltransferase esterifies an acyl-group to the sn-1 position of sn-glycerol 3-phosphate to form 1-acyl-sn-glycerol 3-phosphate (lysophosphatidic acid or LPA). The next three steps are localized to the endoplasmic reticulum membrane. The enzyme 1-acyl-sn-glycerol-3-phosphate acyltransferase converts LPA into phosphatidic acid (1,2-diacyl-sn-glycerol 3-phosphate) by esterifying an acyl-group to the sn-2 position of the glycerol backbone. Next, magnesium-dependent phosphatidate phosphatase catalyzes the conversion of phosphatidic acid into diacylglycerol. Last, the enzyme diacylglycerol O-acyltransferase synthesizes triacylglycerol from diacylglycerol and a fatty acyl-CoA.

## Reactions and transport
1. NADH + Dihydroxyacetone phosphate + Hydrogen Ion => NAD + Glycerol 3-phosphate; enzyme: Glycerol-3-phosphate dehydrogenase [NAD(+)], cytoplasmic (Gpd1)
2. Palmityl-CoA + Glycerol 3-phosphate => Coenzyme A + LPA(16:0/0:0); enzyme: Glycerol-3-phosphate acyltransferase 1, mitochondrial (Gpam)
3. Transport: LPA(16:0/0:0) [Mitochondrial Outer Membrane] => LPA(16:0/0:0) [Endoplasmic Reticulum Membrane]
4. alpha-Linolenoyl-CoA + LPA(16:0/0:0) => Coenzyme A + PA(16:0/18:3(9Z,12Z,15Z)); enzyme: 1-acyl-sn-glycerol-3-phosphate acyltransferase beta (Agpat2)
5. Water + PA(16:0/18:3(9Z,12Z,15Z)) => DG(16:0/18:3(9Z,12Z,15Z)/0:0) + Phosphate; enzyme: Phosphatidate phosphatase LPIN1 (Lpin1)
6. DG(16:0/18:3(9Z,12Z,15Z)/0:0) + Erucoyl-CoA => TG(16:0/18:3(9Z,12Z,15Z)/22:1(13Z)) + Coenzyme A; enzyme: Diacylglycerol O-acyltransferase 1 (Dgat1)

## Linked pathways
Glycolysis via Dihydroxyacetone phosphate

## Proteins
Diacylglycerol O-acyltransferase 1 (Dgat1, Q9Z2A7); Glycerol-3-phosphate acyltransferase 1, mitochondrial (Gpam, Q61586); Phosphatidate phosphatase LPIN1 (Lpin1, Q91ZP3); 1-acyl-sn-glycerol-3-phosphate acyltransferase beta (Agpat2, Q8K3K7); Glycerol-3-phosphate dehydrogenase [NAD(+)], cytoplasmic (Gpd1, P13707)

## Metabolites
Coenzyme A; DG(16:0/18:3(9Z,12Z,15Z)/0:0); Dihydroxyacetone phosphate; Erucoyl-CoA; Glycerol 3-phosphate; Hydrogen Ion; LPA(16:0/0:0); NAD; NADH; PA(16:0/18:3(9Z,12Z,15Z)); Palmityl-CoA; Phosphate; TG(16:0/18:3(9Z,12Z,15Z)/22:1(13Z)); Water; alpha-Linolenoyl-CoA

## References
PMID 8944226, PMID 3027100, PMID 3755721, PMID 3015943, PMID 11792863, PMID 11138012, PMID 16141072